Pathway: Arginine and proline metabolism - Haloquadratum walsbyi DSM 16790
KEGG pathway hwa00330
Organism: Haloquadratum walsbyi DSM 16790 (Prokaryotes > Archaea > Methanobacteriota > Haloquadratum)
Projected from a reference pathway through KEGG orthologs, so not all of it need apply to this organism.
Class: Metabolism > Amino acid metabolism

Proline biosynthesis, glutamate => proline (module M00015, complete in this genome)
1. L-Glutamate => L-Glutamyl 5-phosphate. ATP + L-Glutamate <=> ADP + L-Glutamyl 5-phosphate (R00239, EC 2.7.2.11). Catalysed by glutamate 5-kinase: proB (HQ_1845A).
2. L-Glutamyl 5-phosphate => L-Glutamate 5-semialdehyde. L-Glutamate 5-semialdehyde + Orthophosphate + NADP+ <=> L-Glutamyl 5-phosphate + NADPH + H+ (R03313, EC 1.2.1.41). Catalysed by glutamate-5-semialdehyde dehydrogenase: proA (HQ_1844A).
3. L-Glutamate 5-semialdehyde <=> (S)-1-Pyrroline-5-carboxylate. L-Glutamate 5-semialdehyde <=> (S)-1-Pyrroline-5-carboxylate + H2O (R03314). Non-enzymatic.
4. (S)-1-Pyrroline-5-carboxylate <=> L-Proline. L-Proline + NADP+ <=> (S)-1-Pyrroline-5-carboxylate + NADPH + H+ (R01251, EC 1.5.1.2). Catalysed by pyrroline-5-carboxylate reductase: proC (HQ_1846A).

Polyamine biosynthesis, arginine => agmatine => putrescine => spermidine (module M00133, partly present)
1. L-Arginine => Agmatine. L-Arginine <=> Agmatine + CO2 (R00566, EC 4.1.1.19). Catalysed by arginine decarboxylase: pdaD (HQ_3114A).
2. Agmatine => Putrescine. Agmatine + H2O <=> Putrescine + Urea (R01157, EC 3.5.3.11). Catalysed by agmatinase: speB (HQ_3349A).
3. New starting compound: S-Adenosyl-L-methionine => S-Adenosylmethioninamine. Reaction R00178. No gene is listed for this step.
4. S-Adenosylmethioninamine + Putrescine => Spermidine. S-Adenosylmethioninamine + Putrescine <=> 5'-Methylthioadenosine + Spermidine (R01920, EC 2.5.1.16). Catalysed by spermidine synthase: HQ_1919A.

Further reactions
* N4-Acetylaminobutanal => 4-Acetamidobutanoate. N4-Acetylaminobutanal + NAD+ + H2O <=> 4-Acetamidobutanoate + NADH + H+ (R05050, EC 1.2.1.3). Catalysed by aldehyde dehydrogenase (NAD+): aldH2 (HQ_1972A).
* (S)-1-Pyrroline-5-carboxylate <=> L-Proline. L-Proline + NAD+ <=> (S)-1-Pyrroline-5-carboxylate + NADH + H+ (R01248, EC 1.5.1.2). Catalysed by pyrroline-5-carboxylate reductase: proC.
* 4-Guanidinobutanamide => 4-Guanidinobutanoate. 4-Guanidinobutanamide + H2O <=> 4-Guanidinobutanoate + Ammonia (R03180, EC 3.5.1.4). Catalysed by amidase: HQ_2191A.
* 4-Aminobutyraldehyde => 4-Aminobutanoate. 4-Aminobutyraldehyde + NADP+ + H2O <=> 4-Aminobutanoate + NADPH + H+ (R01986, EC 1.2.1.3). Catalysed by aldehyde dehydrogenase (NAD+): aldH2.
* 4-Aminobutyraldehyde => 4-Aminobutanoate. 4-Aminobutyraldehyde + NAD+ + H2O <=> 4-Aminobutanoate + NADH + H+ (R02549, EC 1.2.1.3). Catalysed by aldehyde dehydrogenase (NAD+): aldH2.
* Creatinine <=> Creatine. Creatinine + H2O <=> Creatine (R01884, EC 3.5.2.10). Catalysed by creatinine amidohydrolase: cre1 (HQ_1759A), cre2 (HQ_1805A).
* N-Methylhydantoin <=> N-Carbamoylsarcosine. ATP + N-Methylhydantoin + 2 H2O <=> ADP + Orthophosphate + N-Carbamoylsarcosine (R03187, EC 3.5.2.14). Catalysed by N-methylhydantoinase A: hyuA (HQ_2242A); N-methylhydantoinase B: hyuB (HQ_2241A).
* L-1-Pyrroline-3-hydroxy-5-carboxylate => Hydroxyproline. Hydroxyproline + NAD+ <=> L-1-Pyrroline-3-hydroxy-5-carboxylate + NADH + H+ (R03291, EC 1.5.1.2). Catalysed by pyrroline-5-carboxylate reductase: proC.
* L-1-Pyrroline-3-hydroxy-5-carboxylate => Hydroxyproline. Hydroxyproline + NADP+ <=> L-1-Pyrroline-3-hydroxy-5-carboxylate + NADPH + H+ (R03293, EC 1.5.1.2). Catalysed by pyrroline-5-carboxylate reductase: proC.
* L-erythro-4-Hydroxyglutamate => (4R)-4-Hydroxy-2-oxoglutarate. L-erythro-4-Hydroxyglutamate + 2-Oxoglutarate <=> (4R)-4-Hydroxy-2-oxoglutarate + L-Glutamate (R05052, EC 2.6.1.1). Catalysed by aspartate aminotransferase: aspC2 (HQ_1632A), aspC4 (HQ_2629A).
* D-Proline => 1-Pyrroline-2-carboxylate. D-Proline + Oxygen <=> 1-Pyrroline-2-carboxylate + Hydrogen peroxide (R02894, EC 1.4.3.3). Catalysed by D-amino-acid oxidase: dadA (HQ_2493A).

Modules complete in this genome
* Proline biosynthesis, glutamate => proline (M00015)
